# Biosynthesis of amino acids - Thermoanaerobacter sp. X513
KEGG pathway thx01230
Organism: Thermoanaerobacter sp. X513 (Prokaryotes > Bacteria > Clostridia > Thermoanaerobacter)
Derived from the reference map by orthology, which does not show that the pathway is active here.
Class: Pathway map

[Valine/isoleucine biosynthesis, pyruvate => valine / 2-oxobutanoate => isoleucine (module M00019, complete in this genome)]
Step 1: Pyruvate => (S)-2-Acetolactate. (S)-2-Acetolactate + CO2 <=> 2 Pyruvate (R00226, EC 2.2.1.6). Catalysed by acetolactate synthase I/II/III large subunit: Thet_0020; acetolactate synthase I/III small subunit: Thet_0013.
Step 2: (S)-2-Acetolactate <=> 3-Hydroxy-3-methyl-2-oxobutanoic acid (R05071, EC 1.1.1.86). Catalysed by ketol-acid reductoisomerase: Thet_0014.
Step 3: 3-Hydroxy-3-methyl-2-oxobutanoic acid => (R)-2,3-Dihydroxy-3-methylbutanoate. (R)-2,3-Dihydroxy-3-methylbutanoate + NADP+ <=> 3-Hydroxy-3-methyl-2-oxobutanoic acid + NADPH + H+ (R04440, EC 1.1.1.86). Catalysed by ketol-acid reductoisomerase: Thet_0014.
* Alternative to steps 2-3: (S)-2-Acetolactate => (R)-2,3-Dihydroxy-3-methylbutanoate. (R)-2,3-Dihydroxy-3-methylbutanoate + NADP+ <=> (S)-2-Acetolactate + NADPH + H+ (R04439, EC 1.1.1.86). Catalysed by ketol-acid reductoisomerase: Thet_0014.
Step 4: (R)-2,3-Dihydroxy-3-methylbutanoate => 3-Methyl-2-oxobutanoic acid. (R)-2,3-Dihydroxy-3-methylbutanoate <=> 3-Methyl-2-oxobutanoic acid + H2O (R04441, EC 4.2.1.9). Catalysed by dihydroxy-acid dehydratase: Thet_0019.
Step 5: 3-Methyl-2-oxobutanoic acid <=> L-Valine. L-Valine + 2-Oxoglutarate <=> 3-Methyl-2-oxobutanoic acid + L-Glutamate (R01214, EC 2.6.1.42). Catalysed by branched-chain amino acid aminotransferase: Thet_0836, Thet_2310.
Step 6: New starting compound: 2-Oxobutanoate => (S)-2-Aceto-2-hydroxybutanoate. Pyruvate + 2-Oxobutanoate <=> (S)-2-Aceto-2-hydroxybutanoate + CO2 (R08648, EC 2.2.1.6). Catalysed by acetolactate synthase I/II/III large subunit: Thet_0020; acetolactate synthase I/III small subunit: Thet_0013.
Step 7: (S)-2-Aceto-2-hydroxybutanoate <=> (R)-3-Hydroxy-3-methyl-2-oxopentanoate (R05069, EC 1.1.1.86). Catalysed by ketol-acid reductoisomerase: Thet_0014.
Step 8: (R)-3-Hydroxy-3-methyl-2-oxopentanoate => (R)-2,3-Dihydroxy-3-methylpentanoate. (R)-2,3-Dihydroxy-3-methylpentanoate + NADP+ <=> (R)-3-Hydroxy-3-methyl-2-oxopentanoate + NADPH + H+ (R05068, EC 1.1.1.86). Catalysed by ketol-acid reductoisomerase: Thet_0014.
Step 9: (R)-2,3-Dihydroxy-3-methylpentanoate => (S)-3-Methyl-2-oxopentanoic acid. (R)-2,3-Dihydroxy-3-methylpentanoate <=> (S)-3-Methyl-2-oxopentanoic acid + H2O (R05070, EC 4.2.1.9). Catalysed by dihydroxy-acid dehydratase: Thet_0019.
Step 10: (S)-3-Methyl-2-oxopentanoic acid <=> L-Isoleucine. L-Isoleucine + 2-Oxoglutarate <=> (S)-3-Methyl-2-oxopentanoic acid + L-Glutamate (R02199, EC 2.6.1.42). Catalysed by branched-chain amino acid aminotransferase: Thet_0836, Thet_2310.

[Histidine biosynthesis, PRPP => histidine (module M00026, complete in this genome)]
Step 1: 5-Phospho-alpha-D-ribose 1-diphosphate => 1-(5-Phospho-D-ribosyl)-ATP. 1-(5-Phospho-D-ribosyl)-ATP + Diphosphate <=> ATP + 5-Phospho-alpha-D-ribose 1-diphosphate (R01071, EC 2.4.2.17). Catalysed by ATP phosphoribosyltransferase: Thet_1916; ATP phosphoribosyltransferase regulatory subunit: Thet_1917.
Step 2: 1-(5-Phospho-D-ribosyl)-ATP => Phosphoribosyl-AMP. 1-(5-Phospho-D-ribosyl)-ATP + H2O <=> Phosphoribosyl-AMP + Diphosphate (R04035, EC 3.6.1.31). Catalysed by phosphoribosyl-AMP cyclohydrolase / phosphoribosyl-ATP pyrophosphohydrolase: Thet_1909.
Step 3: Phosphoribosyl-AMP => 5-(5-Phospho-D-ribosylaminoformimino)-1-(5-phosphoribosyl)-imidazole-4-carboxamide. Phosphoribosyl-AMP + H2O <=> 5-(5-Phospho-D-ribosylaminoformimino)-1-(5-phosphoribosyl)-imidazole-4-carboxamide (R04037, EC 3.5.4.19). Catalysed by phosphoribosyl-AMP cyclohydrolase / phosphoribosyl-ATP pyrophosphohydrolase: Thet_1909.
Step 4: 5-(5-Phospho-D-ribosylaminoformimino)-1-(5-phosphoribosyl)-imidazole-4-carboxamide <=> N-(5'-Phospho-D-1'-ribulosylformimino)-5-amino-1-(5''-phospho-D-ribosyl)-4-imidazolecarboxamide (R04640, EC 5.3.1.16). Catalysed by phosphoribosylformimino-5-aminoimidazole carboxamide ribotide isomerase: Thet_1911.
Step 5: N-(5'-Phospho-D-1'-ribulosylformimino)-5-amino-1-(5''-phospho-D-ribosyl)-4-imidazolecarboxamide => D-erythro-1-(Imidazol-4-yl)glycerol 3-phosphate. N-(5'-Phospho-D-1'-ribulosylformimino)-5-amino-1-(5''-phospho-D-ribosyl)-4-imidazolecarboxamide + L-Glutamine <=> D-erythro-1-(Imidazol-4-yl)glycerol 3-phosphate + 1-(5'-Phosphoribosyl)-5-amino-4-imidazolecarboxamide + L-Glutamate (R04558, EC 4.3.2.10). Catalysed by imidazole glycerol-phosphate synthase subunit HisF: Thet_1910; imidazole glycerol-phosphate synthase subunit HisH: Thet_1912.
Step 6: D-erythro-1-(Imidazol-4-yl)glycerol 3-phosphate => 3-(Imidazol-4-yl)-2-oxopropyl phosphate. D-erythro-1-(Imidazol-4-yl)glycerol 3-phosphate <=> 3-(Imidazol-4-yl)-2-oxopropyl phosphate + H2O (R03457, EC 4.2.1.19). Catalysed by imidazoleglycerol-phosphate dehydratase: Thet_1913.
Step 7: 3-(Imidazol-4-yl)-2-oxopropyl phosphate => L-Histidinol phosphate. L-Histidinol phosphate + 2-Oxoglutarate <=> 3-(Imidazol-4-yl)-2-oxopropyl phosphate + L-Glutamate (R03243, EC 2.6.1.9). Catalysed by histidinol-phosphate aminotransferase: Thet_1914.
Step 8: L-Histidinol phosphate => L-Histidinol. L-Histidinol phosphate + H2O <=> L-Histidinol + Orthophosphate (R03013, EC 3.1.3.15). Catalysed by histidinol-phosphatase (PHP family): Thet_2354.
Step 9: L-Histidinol => L-Histidinal. L-Histidinol + NAD+ <=> L-Histidinal + NADH + H+ (R03012, EC 1.1.1.23). Catalysed by histidinol dehydrogenase: Thet_1915.
Step 10: L-Histidinal => L-Histidine. L-Histidinal + H2O + NAD+ <=> L-Histidine + NADH + H+ (R01163, EC 1.1.1.23). Catalysed by histidinol dehydrogenase: Thet_1915.

[Shikimate pathway, phosphoenolpyruvate + erythrose-4P => chorismate (module M00022, complete in this genome)]
Step 1: Phosphoenolpyruvate + D-Erythrose 4-phosphate => 2-Dehydro-3-deoxy-D-arabino-heptonate 7-phosphate. Phosphoenolpyruvate + D-Erythrose 4-phosphate + H2O <=> 2-Dehydro-3-deoxy-D-arabino-heptonate 7-phosphate + Orthophosphate (R01826, EC 2.5.1.54). Catalysed by 3-deoxy-7-phosphoheptulonate synthase: Thet_1074, Thet_1477.
Step 2: 2-Dehydro-3-deoxy-D-arabino-heptonate 7-phosphate => 3-Dehydroquinate. 2-Dehydro-3-deoxy-D-arabino-heptonate 7-phosphate <=> 3-Dehydroquinate + Orthophosphate (R03083, EC 4.2.3.4). Catalysed by 3-dehydroquinate synthase: Thet_1479.
Step 3: 3-Dehydroquinate => 3-Dehydroshikimate. 3-Dehydroquinate <=> 3-Dehydroshikimate + H2O (R03084, EC 4.2.1.10). Catalysed by 3-dehydroquinate dehydratase II: Thet_1382.
Step 4: 3-Dehydroshikimate => Shikimate. Shikimate + NADP+ <=> 3-Dehydroshikimate + NADPH + H+ (R02413, EC 1.1.1.25). Catalysed by shikimate dehydrogenase: Thet_1400.
Step 5: Shikimate => Shikimate 3-phosphate. ATP + Shikimate <=> ADP + Shikimate 3-phosphate (R02412, EC 2.7.1.71). Catalysed by shikimate kinase: Thet_1386.
Step 6: Shikimate 3-phosphate => 5-O-(1-Carboxyvinyl)-3-phosphoshikimate. Phosphoenolpyruvate + Shikimate 3-phosphate <=> Orthophosphate + 5-O-(1-Carboxyvinyl)-3-phosphoshikimate (R03460, EC 2.5.1.19). Catalysed by 3-phosphoshikimate 1-carboxyvinyltransferase: Thet_1475.
Step 7: 5-O-(1-Carboxyvinyl)-3-phosphoshikimate => Chorismate. 5-O-(1-Carboxyvinyl)-3-phosphoshikimate <=> Chorismate + Orthophosphate (R01714, EC 4.2.3.5). Catalysed by chorismate synthase: Thet_0881.

[Tryptophan biosynthesis, chorismate => tryptophan (module M00023, complete in this genome)]
Step 1: Chorismate => Anthranilate. Chorismate + Ammonia <=> Anthranilate + Pyruvate + H2O (R00985, EC 4.1.3.27). Catalysed by anthranilate synthase component I: Thet_1067; anthranilate synthase component II: Thet_1068. Alternatively: Chorismate + L-Glutamine <=> Anthranilate + Pyruvate + L-Glutamate (R00986, EC 4.1.3.27). Catalysed by anthranilate synthase component I: Thet_1067; anthranilate synthase component II: Thet_1068.
Step 2: Anthranilate => N-(5-Phospho-D-ribosyl)anthranilate. N-(5-Phospho-D-ribosyl)anthranilate + Diphosphate <=> Anthranilate + 5-Phospho-alpha-D-ribose 1-diphosphate (R01073, EC 2.4.2.18). Catalysed by anthranilate phosphoribosyltransferase: Thet_1069.
Step 3: N-(5-Phospho-D-ribosyl)anthranilate <=> 1-(2-Carboxyphenylamino)-1-deoxy-D-ribulose 5-phosphate (R03509, EC 5.3.1.24). Catalysed by phosphoribosylanthranilate isomerase: Thet_1071.
Step 4: 1-(2-Carboxyphenylamino)-1-deoxy-D-ribulose 5-phosphate => Indoleglycerol phosphate. 1-(2-Carboxyphenylamino)-1-deoxy-D-ribulose 5-phosphate <=> Indoleglycerol phosphate + CO2 + H2O (R03508, EC 4.1.1.48). Catalysed by indole-3-glycerol phosphate synthase: Thet_1070.
Step 5: Indoleglycerol phosphate => L-Tryptophan. L-Serine + Indoleglycerol phosphate <=> L-Tryptophan + D-Glyceraldehyde 3-phosphate + H2O (R02722, EC 4.2.1.20). Catalysed by tryptophan synthase alpha chain: Thet_1073; tryptophan synthase beta chain: Thet_1072.

[Glycolysis, core module involving three-carbon compounds (module M00002, complete in this genome)]
Step 1: Glycerone phosphate <=> D-Glyceraldehyde 3-phosphate. D-Glyceraldehyde 3-phosphate <=> Glycerone phosphate (R01015, EC 5.3.1.1). Catalysed by triosephosphate isomerase (TIM): Thet_1598.
Step 2: D-Glyceraldehyde 3-phosphate <=> 3-Phospho-D-glyceroyl phosphate. D-Glyceraldehyde 3-phosphate + Orthophosphate + NAD+ <=> 3-Phospho-D-glyceroyl phosphate + NADH + H+ (R01061, EC 1.2.1.12). Catalysed by glyceraldehyde 3-phosphate dehydrogenase (phosphorylating): Thet_1600.
Step 3: 3-Phospho-D-glyceroyl phosphate <=> 3-Phospho-D-glycerate. ATP + 3-Phospho-D-glycerate <=> ADP + 3-Phospho-D-glyceroyl phosphate (R01512, EC 2.7.2.3). Catalysed by phosphoglycerate kinase: Thet_1599.
Step 4: 3-Phospho-D-glycerate <=> 2-Phospho-D-glycerate. 2-Phospho-D-glycerate <=> 3-Phospho-D-glycerate (R01518, EC 5.4.2.11, 5.4.2.12). Catalysed by 2,3-bisphosphoglycerate-dependent phosphoglycerate mutase: Thet_2258; 2,3-bisphosphoglycerate-independent phosphoglycerate mutase: Thet_1597.
Step 5: 2-Phospho-D-glycerate <=> Phosphoenolpyruvate. 2-Phospho-D-glycerate <=> Phosphoenolpyruvate + H2O (R00658, EC 4.2.1.11). Catalysed by enolase 1/2/3: Thet_1596.
Step 6: Phosphoenolpyruvate => Pyruvate. ATP + Pyruvate <=> ADP + Phosphoenolpyruvate (R00200, EC 2.7.1.40). Catalysed by pyruvate kinase: Thet_1715.

[Threonine biosynthesis, aspartate => homoserine => threonine (module M00018, complete in this genome)]
Step 1: L-Aspartate => 4-Phospho-L-aspartate. ATP + L-Aspartate <=> ADP + 4-Phospho-L-aspartate (R00480, EC 2.7.2.4). Catalysed by aspartate kinase: Thet_1266.
Step 2: 4-Phospho-L-aspartate => L-Aspartate 4-semialdehyde. L-Aspartate 4-semialdehyde + Orthophosphate + NADP+ <=> 4-Phospho-L-aspartate + NADPH + H+ (R02291, EC 1.2.1.11). Catalysed by aspartate-semialdehyde dehydrogenase: Thet_0752.
Step 3: L-Aspartate 4-semialdehyde => L-Homoserine. L-Homoserine + NAD+ <=> L-Aspartate 4-semialdehyde + NADH + H+ (R01773, EC 1.1.1.3). Catalysed by homoserine dehydrogenase: Thet_1940, Thet_2360. Alternatively: L-Homoserine + NADP+ <=> L-Aspartate 4-semialdehyde + NADPH + H+ (R01775, EC 1.1.1.3). Catalysed by homoserine dehydrogenase: Thet_1940, Thet_2360.
Step 4: L-Homoserine => O-Phospho-L-homoserine. ATP + L-Homoserine <=> ADP + O-Phospho-L-homoserine (R01771, EC 2.7.1.39). Catalysed by homoserine kinase: Thet_2358.
Step 5: O-Phospho-L-homoserine => L-Threonine. O-Phospho-L-homoserine + H2O <=> L-Threonine + Orthophosphate (R01466, EC 4.2.3.1). Catalysed by threonine synthase: Thet_2359.

[Ornithine biosynthesis, glutamate => ornithine (module M00028, complete in this genome)]
Step 1: L-Glutamate => N-Acetyl-L-glutamate. Acetyl-CoA + L-Glutamate <=> CoA + N-Acetyl-L-glutamate (R00259, EC 2.3.1.1). Catalysed by glutamate N-acetyltransferase / amino-acid N-acetyltransferase: Thet_2267.
Step 2: N-Acetyl-L-glutamate => N-Acetyl-L-glutamate 5-phosphate. ATP + N-Acetyl-L-glutamate <=> ADP + N-Acetyl-L-glutamate 5-phosphate (R02649, EC 2.7.2.8). Catalysed by acetylglutamate kinase: Thet_2266.
Step 3: N-Acetyl-L-glutamate 5-phosphate => N-Acetyl-L-glutamate 5-semialdehyde. N-Acetyl-L-glutamate 5-semialdehyde + Orthophosphate + NADP+ <=> N-Acetyl-L-glutamate 5-phosphate + NADPH + H+ (R03443, EC 1.2.1.38). Catalysed by N-acetyl-gamma-glutamyl-phosphate reductase: Thet_2268.
Step 4: N-Acetyl-L-glutamate 5-semialdehyde => N-Acetylornithine. N-Acetylornithine + 2-Oxoglutarate <=> N-Acetyl-L-glutamate 5-semialdehyde + L-Glutamate (R02283, EC 2.6.1.11). Catalysed by acetylornithine/N-succinyldiaminopimelate aminotransferase: Thet_2265.
Step 5: N-Acetylornithine => L-Ornithine. N-Acetylornithine + L-Glutamate <=> L-Ornithine + N-Acetyl-L-glutamate (R02282, EC 2.3.1.35). Catalysed by glutamate N-acetyltransferase / amino-acid N-acetyltransferase: Thet_2267.

[Pentose phosphate pathway, non-oxidative phase, fructose-6P => ribose-5P (module M00007, complete in this genome)]
Step 1: D-Fructose 6-phosphate + D-Glyceraldehyde 3-phosphate <=> D-Erythrose 4-phosphate + D-Xylulose 5-phosphate (R01067, EC 2.2.1.1). Catalysed by transketolase: Thet_1011, Thet_1012, Thet_1947, Thet_1948.
Step 2: D-Erythrose 4-phosphate + D-Fructose 6-phosphate <=> Sedoheptulose 7-phosphate + D-Glyceraldehyde 3-phosphate. Sedoheptulose 7-phosphate + D-Glyceraldehyde 3-phosphate <=> D-Erythrose 4-phosphate + D-Fructose 6-phosphate (R08575, EC 2.2.1.2). Catalysed by transaldolase: Thet_1010, Thet_1803.
Step 3: Sedoheptulose 7-phosphate + D-Glyceraldehyde 3-phosphate <=> D-Ribose 5-phosphate + D-Xylulose 5-phosphate (R01641, EC 2.2.1.1). Catalysed by transketolase: Thet_1011, Thet_1012, Thet_1947, Thet_1948.
Step 4: D-Xylulose 5-phosphate <=> D-Ribulose 5-phosphate. D-Ribulose 5-phosphate <=> D-Xylulose 5-phosphate (R01529, EC 5.1.3.1). Catalysed by ribulose-phosphate 3-epimerase: Thet_1153.
Step 5: D-Ribulose 5-phosphate <=> D-Ribose 5-phosphate. D-Ribose 5-phosphate <=> D-Ribulose 5-phosphate (R01056, EC 5.3.1.6). Catalysed by ribose 5-phosphate isomerase B: Thet_0133, Thet_1013.

[Proline biosynthesis, glutamate => proline (module M00015, complete in this genome)]
Step 1: L-Glutamate => L-Glutamyl 5-phosphate. ATP + L-Glutamate <=> ADP + L-Glutamyl 5-phosphate (R00239, EC 2.7.2.11). Catalysed by glutamate 5-kinase: Thet_1384.
Step 2: L-Glutamyl 5-phosphate => L-Glutamate 5-semialdehyde. L-Glutamate 5-semialdehyde + Orthophosphate + NADP+ <=> L-Glutamyl 5-phosphate + NADPH + H+ (R03313, EC 1.2.1.41). Catalysed by glutamate-5-semialdehyde dehydrogenase: Thet_1383.
Step 3: L-Glutamate 5-semialdehyde => (S)-1-Pyrroline-5-carboxylate. L-Glutamate 5-semialdehyde <=> (S)-1-Pyrroline-5-carboxylate + H2O (R03314). Non-enzymatic.
Step 4: (S)-1-Pyrroline-5-carboxylate => L-Proline. L-Proline + NADP+ <=> (S)-1-Pyrroline-5-carboxylate + NADPH + H+ (R01251, EC 1.5.1.2). Catalysed by pyrroline-5-carboxylate reductase: Thet_1285.

[Arginine biosynthesis, ornithine => arginine (module M00844, complete in this genome)]
Step 1: Carbamoyl phosphate + L-Ornithine => L-Citrulline. Carbamoyl phosphate + L-Ornithine <=> Orthophosphate + L-Citrulline (R01398, EC 2.1.3.3). Catalysed by ornithine carbamoyltransferase: Thet_0534.
Step 2: L-Citrulline + L-Aspartate => N-(L-Arginino)succinate. ATP + L-Citrulline + L-Aspartate <=> AMP + Diphosphate + N-(L-Arginino)succinate (R01954, EC 6.3.4.5). Catalysed by argininosuccinate synthase: Thet_2262.
Step 3: N-(L-Arginino)succinate => L-Arginine + Fumarate. N-(L-Arginino)succinate <=> Fumarate + L-Arginine (R01086, EC 4.3.2.1). Catalysed by argininosuccinate lyase: Thet_2261.

[Cysteine biosynthesis, serine => cysteine (module M00021, complete in this genome)]
Step 1: L-Serine => O-Acetyl-L-serine. L-Serine + Acetyl-CoA <=> O-Acetyl-L-serine + CoA (R00586, EC 2.3.1.30). Catalysed by serine O-acetyltransferase: Thet_2071.
Step 2: O-Acetyl-L-serine + Hydrogen sulfide => L-Cysteine. O-Acetyl-L-serine + Hydrogen sulfide <=> L-Cysteine + Acetate (R00897, EC 2.5.1.47). Catalysed by cysteine synthase: Thet_1454, Thet_1761, Thet_2147.

[Lysine biosynthesis, succinyl-DAP pathway, aspartate => lysine (module M00016, partly present)]
Step 1: L-Aspartate => 4-Phospho-L-aspartate. Reaction R00480 (Thet_1266), as in step 1 of module M00018.
Step 2: 4-Phospho-L-aspartate => L-Aspartate 4-semialdehyde. Reaction R02291 (Thet_0752), as in step 2 of module M00018.
Step 3: L-Aspartate 4-semialdehyde => (2S,4S)-4-Hydroxy-2,3,4,5-tetrahydrodipicolinate. L-Aspartate 4-semialdehyde + Pyruvate <=> (2S,4S)-4-Hydroxy-2,3,4,5-tetrahydrodipicolinate + H2O (R10147, EC 4.3.3.7). Catalysed by 4-hydroxy-tetrahydrodipicolinate synthase: Thet_0751.
Step 4: (2S,4S)-4-Hydroxy-2,3,4,5-tetrahydrodipicolinate => 2,3,4,5-Tetrahydrodipicolinate. 2,3,4,5-Tetrahydrodipicolinate + NAD+ + H2O <=> (2S,4S)-4-Hydroxy-2,3,4,5-tetrahydrodipicolinate + NADH + H+ (R04198, EC 1.17.1.8). Catalysed by 4-hydroxy-tetrahydrodipicolinate reductase: Thet_0750. Alternatively: 2,3,4,5-Tetrahydrodipicolinate + NADP+ + H2O <=> (2S,4S)-4-Hydroxy-2,3,4,5-tetrahydrodipicolinate + NADPH + H+ (R04199, EC 1.17.1.8). Catalysed by 4-hydroxy-tetrahydrodipicolinate reductase: Thet_0750.
Step 5: 2,3,4,5-Tetrahydrodipicolinate => N-Succinyl-2-L-amino-6-oxoheptanedioate. Reaction R04365. No gene is listed for this step.
Step 6: N-Succinyl-2-L-amino-6-oxoheptanedioate => N-Succinyl-LL-2,6-diaminoheptanedioate. N-Succinyl-LL-2,6-diaminoheptanedioate + 2-Oxoglutarate <=> N-Succinyl-2-L-amino-6-oxoheptanedioate + L-Glutamate (R04475, EC 2.6.1.17). Catalysed by acetylornithine/N-succinyldiaminopimelate aminotransferase: Thet_2265.
Step 7: N-Succinyl-LL-2,6-diaminoheptanedioate => LL-2,6-Diaminoheptanedioate. N-Succinyl-LL-2,6-diaminoheptanedioate + H2O <=> Succinate + LL-2,6-Diaminoheptanedioate (R02734, EC 3.5.1.18). Catalysed by succinyl-diaminopimelate desuccinylase: Thet_0865.
Step 8: LL-2,6-Diaminoheptanedioate <=> meso-2,6-Diaminoheptanedioate (R02735, EC 5.1.1.7). Catalysed by diaminopimelate epimerase: Thet_1136.
Step 9: meso-2,6-Diaminoheptanedioate => L-Lysine. meso-2,6-Diaminoheptanedioate <=> L-Lysine + CO2 (R00451, EC 4.1.1.20). Catalysed by diaminopimelate decarboxylase: Thet_1873.

[Methionine biosynthesis, aspartate => homoserine => methionine (module M00017, partly present)]
Step 1: L-Aspartate => 4-Phospho-L-aspartate. Reaction R00480 (Thet_1266), as in step 1 of module M00018.
Step 2: 4-Phospho-L-aspartate => L-Aspartate 4-semialdehyde. Reaction R02291 (Thet_0752), as in step 2 of module M00018.
Step 3: L-Aspartate 4-semialdehyde => L-Homoserine. Reaction R01773 (Thet_1940, Thet_2360), as in step 3 of module M00018. Alternatively: Reaction R01775 (Thet_1940, Thet_2360), as in step 3 of module M00018.
Step 4: L-Homoserine => O-Succinyl-L-homoserine. Succinyl-CoA + L-Homoserine <=> CoA + O-Succinyl-L-homoserine (R01777, EC 2.3.1.46). Catalysed by homoserine O-acetyltransferase/O-succinyltransferase: Thet_1938.
Step 5: O-Succinyl-L-homoserine => L-Cystathionine. Reaction R03260. No gene is listed for this step.
Step 6: From the product of step 3: L-Homoserine => O-Phospho-L-homoserine. Reaction R01771 (Thet_2358), as in step 4 of module M00018.
Step 7: O-Phospho-L-homoserine => L-Cystathionine. Reaction R13363. No gene is listed for this step.
Step 8: L-Cystathionine => L-Homocysteine. Reaction R01286. No gene is listed for this step.
Step 9: L-Homocysteine => L-Methionine. 5-Methyltetrahydrofolate + L-Homocysteine <=> Tetrahydrofolate + L-Methionine (R00946, EC 2.1.1.13). Catalysed by 5-methyltetrahydrofolate--homocysteine methyltransferase: Thet_1698.

[Phenylalanine biosynthesis, chorismate => phenylpyruvate => phenylalanine (module M00024, partly present)]
Step 1: Chorismate <=> Prephenate (R01715, EC 5.4.99.5). Catalysed by chorismate mutase: Thet_1297; chorismate mutase: Thet_2361.
Step 2: Prephenate => Phenylpyruvate. Prephenate <=> Phenylpyruvate + H2O + CO2 (R01373, EC 4.2.1.51). Catalysed by prephenate dehydratase: Thet_1478.
Step 3: Phenylpyruvate => L-Phenylalanine. L-Phenylalanine + 2-Oxoglutarate <=> Phenylpyruvate + L-Glutamate (R00694, EC 2.6.1.1, 2.6.1.9). Catalysed by aspartate aminotransferase: Thet_1279; histidinol-phosphate aminotransferase: Thet_1914.

[Tyrosine biosynthesis, chorismate => HPP => tyrosine (module M00025, partly present)]
Step 1: Chorismate => Prephenate. Reaction R01715 (Thet_1297, Thet_2361), as in step 1 of module M00024.
Step 2: Prephenate => 3-(4-Hydroxyphenyl)pyruvate. Prephenate + NAD+ <=> 3-(4-Hydroxyphenyl)pyruvate + CO2 + NADH + H+ (R01728, EC 1.3.1.12). Catalysed by prephenate dehydrogenase: Thet_1476.
Step 3: 3-(4-Hydroxyphenyl)pyruvate => L-Tyrosine. L-Tyrosine + 2-Oxoglutarate <=> 3-(4-Hydroxyphenyl)pyruvate + L-Glutamate (R00734, EC 2.6.1.1, 2.6.1.9). Catalysed by aspartate aminotransferase: Thet_1279; histidinol-phosphate aminotransferase: Thet_1914.

[Isoleucine biosynthesis, pyruvate => 2-oxobutanoate (module M00535, partly present)]
Step 1: Pyruvate => (R)-2-Methylmalate. Reaction R07399. No gene is listed for this step.
Step 2: (R)-2-Methylmalate => 2-Methylmaleate. (R)-2-Methylmalate <=> 2-Methylmaleate + H2O (R03896, EC 4.2.1.35). Catalysed by 3-isopropylmalate/(R)-2-methylmalate dehydratase large subunit: Thet_0016; 3-isopropylmalate/(R)-2-methylmalate dehydratase small subunit: Thet_0017.
Step 3: 2-Methylmaleate => D-erythro-3-Methylmalate. 2-Methylmaleate + H2O <=> D-erythro-3-Methylmalate (R03898, EC 4.2.1.35). Catalysed by 3-isopropylmalate/(R)-2-methylmalate dehydratase large subunit: Thet_0016; 3-isopropylmalate/(R)-2-methylmalate dehydratase small subunit: Thet_0017.
Step 4: D-erythro-3-Methylmalate => 2-Oxobutanoate. 2-Oxobutanoate + CO2 + NADH + H+ <=> D-erythro-3-Methylmalate + NAD+ (R00994, EC 1.1.1.85). Catalysed by 3-isopropylmalate dehydrogenase: Thet_0018.

[Serine biosynthesis, glycerate-3P => serine (module M00020, partly present)]
Step 1: 3-Phospho-D-glycerate <=> 3-Phosphonooxypyruvate. 3-Phospho-D-glycerate + NAD+ <=> 3-Phosphonooxypyruvate + NADH + H+ (R01513, EC 1.1.1.95). Catalysed by D-3-phosphoglycerate dehydrogenase / 2-oxoglutarate reductase: Thet_1018, Thet_2355.
Step 2: 3-Phosphonooxypyruvate <=> O-Phospho-L-serine. Reaction R04173. No gene is listed for this step.
Step 3: O-Phospho-L-serine => L-Serine. O-Phospho-L-serine + H2O <=> L-Serine + Orthophosphate (R00582, EC 3.1.3.3). Catalysed by phosphoserine phosphatase: Thet_1300.

[Formaldehyde assimilation, ribulose monophosphate pathway (module M00345, partly present)]
Step 1: D-Ribulose 5-phosphate + Formaldehyde <=> D-arabino-Hex-3-ulose 6-phosphate. Reaction R05338. No gene is listed for this step.
Step 2: D-arabino-Hex-3-ulose 6-phosphate <=> D-Fructose 6-phosphate. Reaction R05339. No gene is listed for this step.
Step 3: D-Fructose 6-phosphate <=> D-Fructose 1,6-bisphosphate. ATP + D-Fructose 6-phosphate <=> ADP + D-Fructose 1,6-bisphosphate (R00756, EC 2.7.1.11). Catalysed by 6-phosphofructokinase 1: Thet_1716; ATP-dependent phosphofructokinase / diphosphate-dependent phosphofructokinase: Thet_1945.
Step 4: D-Fructose 1,6-bisphosphate <=> D-Glyceraldehyde 3-phosphate. D-Fructose 1,6-bisphosphate <=> Glycerone phosphate + D-Glyceraldehyde 3-phosphate (R01068, EC 4.1.2.13). Catalysed by fructose-bisphosphate aldolase, class II: Thet_0123, Thet_1016.

[Citrate cycle, first carbon oxidation, oxaloacetate => 2-oxoglutarate (module M00010, partly present)]
Step 1: Oxaloacetate + Acetyl-CoA => Citrate. Reaction R00351. No gene is listed for this step.
Step 2: Citrate => Isocitrate. Citrate <=> cis-Aconitate + H2O (R01325, EC 4.2.1.3). Catalysed by aconitate hydratase: Thet_0462. Then: Isocitrate <=> cis-Aconitate + H2O (R01900, EC 4.2.1.3). Catalysed by aconitate hydratase: Thet_0462. Alternatively: Citrate <=> Isocitrate (R01324, EC 4.2.1.3). Catalysed by aconitate hydratase: Thet_0462.
Step 3: Isocitrate => 2-Oxoglutarate. Isocitrate + NADP+ <=> Oxalosuccinate + NADPH + H+ (R01899, EC 1.1.1.42). Catalysed by isocitrate dehydrogenase: Thet_0370. Then: Oxalosuccinate <=> 2-Oxoglutarate + CO2 (R00268, EC 1.1.1.42). Catalysed by isocitrate dehydrogenase: Thet_0370. Alternatively: Isocitrate + NADP+ <=> 2-Oxoglutarate + CO2 + NADPH + H+ (R00267, EC 1.1.1.42). Catalysed by isocitrate dehydrogenase: Thet_0370.

[Further reactions]
* L-Methionine => S-Adenosyl-L-methionine. Orthophosphate + Diphosphate + S-Adenosyl-L-methionine <=> ATP + L-Methionine + H2O (R00177, EC 2.5.1.6). Catalysed by S-adenosylmethionine synthetase: Thet_0493, Thet_1666.
* L-Arogenate => L-Phenylalanine. L-Arogenate <=> L-Phenylalanine + H2O + CO2 (R00691, EC 4.2.1.51). Catalysed by prephenate dehydratase: Thet_1478.
* D-Ribose 5-phosphate => 5-Phospho-alpha-D-ribose 1-diphosphate. ATP + D-Ribose 5-phosphate <=> AMP + 5-Phospho-alpha-D-ribose 1-diphosphate (R01049, EC 2.7.6.1). Catalysed by ribose-phosphate pyrophosphokinase: Thet_2339.
* 3-Methyl-2-oxobutanoic acid => alpha-Isopropylmalate. alpha-Isopropylmalate + CoA <=> Acetyl-CoA + 3-Methyl-2-oxobutanoic acid + H2O (R01213, EC 2.3.3.13). Catalysed by 2-isopropylmalate synthase: Thet_0015, Thet_1706.
* alpha-Isopropylmalate => (2R,3S)-3-Isopropylmalate. (2R,3S)-3-Isopropylmalate <=> alpha-Isopropylmalate (R10170, EC 4.2.1.33). Catalysed by 3-isopropylmalate/(R)-2-methylmalate dehydratase large subunit: Thet_0016; 3-isopropylmalate/(R)-2-methylmalate dehydratase small subunit: Thet_0017.
* (2R,3S)-3-Isopropylmalate => 4-Methyl-2-oxopentanoate. (2R,3S)-3-Isopropylmalate + NAD+ <=> 4-Methyl-2-oxopentanoate + CO2 + NADH + H+ (R10052, EC 1.1.1.85). Catalysed by 3-isopropylmalate dehydrogenase: Thet_0018.
* L-Aspartate <=> Oxaloacetate. L-Aspartate + 2-Oxoglutarate <=> Oxaloacetate + L-Glutamate (R00355, EC 2.6.1.1). Catalysed by aspartate aminotransferase: Thet_1279.
* L-Aspartate => L-Asparagine. ATP + L-Aspartate + L-Glutamine + H2O <=> AMP + Diphosphate + L-Asparagine + L-Glutamate (R00578, EC 6.3.5.4). Catalysed by asparagine synthase (glutamine-hydrolysing): Thet_0509, Thet_0829.
* L-Glutamate => L-Glutamine. ATP + L-Glutamate + Ammonia <=> ADP + Orthophosphate + L-Glutamine (R00253, EC 6.3.1.2). Catalysed by glutamine synthetase: Thet_0608, Thet_0757.
* L-Glutamine => L-Glutamate. 2 L-Glutamate + NADP+ <=> L-Glutamine + 2-Oxoglutarate + NADPH + H+ (R00114, EC 1.4.1.13). Catalysed by glutamate synthase (NADPH) small chain: Thet_0554, Thet_2274.
* L-Threonine <=> Glycine. L-Threonine <=> Glycine + Acetaldehyde (R00751, EC 4.1.2.48). Catalysed by threonine aldolase: Thet_0246.
* Glycine <=> L-Serine. 5,10-Methylenetetrahydrofolate + Glycine + H2O <=> Tetrahydrofolate + L-Serine (R00945, EC 2.1.2.1). Catalysed by glycine hydroxymethyltransferase: Thet_1908.
* L-Serine => Pyruvate. L-Serine <=> Pyruvate + Ammonia (R00220, EC 4.3.1.17). Catalysed by L-serine dehydratase: Thet_1481, Thet_1482.
* (S)-1-Pyrroline-5-carboxylate => L-Proline. L-Proline + NAD+ <=> (S)-1-Pyrroline-5-carboxylate + NADH + H+ (R01248, EC 1.5.1.2). Catalysed by pyrroline-5-carboxylate reductase: Thet_1285.
* O-Phospho-L-serine => L-Cysteine. O-Phospho-L-serine + Hydrogen sulfide <=> L-Cysteine + Orthophosphate (R07274, EC 2.5.1.47). Catalysed by cysteine synthase: Thet_1454, Thet_1761, Thet_2147.
* L-Histidinol => L-Histidine. L-Histidinol + 2 NAD+ + H2O <=> L-Histidine + 2 NADH + 2 H+ (R01158, EC 1.1.1.23). Catalysed by histidinol dehydrogenase: Thet_1915.
* L-Leucine <=> 4-Methyl-2-oxopentanoate. L-Leucine + 2-Oxoglutarate <=> 4-Methyl-2-oxopentanoate + L-Glutamate (R01090, EC 2.6.1.42). Catalysed by branched-chain amino acid aminotransferase: Thet_0836, Thet_2310.

[Modules complete in this genome]
* Valine/isoleucine biosynthesis, pyruvate => valine / 2-oxobutanoate => isoleucine (M00019)
* Cysteine biosynthesis, serine => cysteine (M00021)
* Shikimate pathway, phosphoenolpyruvate + erythrose-4P => chorismate (M00022)
* Tryptophan biosynthesis, chorismate => tryptophan (M00023)
* Histidine biosynthesis, PRPP => histidine (M00026)
* Ornithine biosynthesis, glutamate => ornithine (M00028)
* Glycolysis, core module involving three-carbon compounds (M00002)
* PRPP biosynthesis, ribose-5P => PRPP (M00005)
* Pentose phosphate pathway, non-oxidative phase, fructose-6P => ribose-5P (M00007)
* Proline biosynthesis, glutamate => proline (M00015)
* Threonine biosynthesis, aspartate => homoserine => threonine (M00018)
* Leucine biosynthesis, 2-oxoisovalerate => 2-oxoisocaproate (M00432)
* Arginine biosynthesis, ornithine => arginine (M00844)
